One subsystem of EDA (YiannisVasilas/Project), a genome-scale metabolic model of an organism or community that the file does not name: 5 reactions and 18 genes.
The model file names no subsystems; reactions are grouped by the subsystem or pathway that their identifiers have in BiGG, VMH, KEGG or MetaCyc, so a group may be only a fragment of its pathway.

1. L-threonine ammonia-lyase, EC 4.3.1.19
   L-Threonine => 2-Oxobutanoate + NH3  (cytosol)
   Genes: 126_34 or 17_4

2. acetolactate synthase, EC 2.2.1.6
   2-Oxobutanoate + H + Pyruvate => (S)-2-Aceto-2-hydroxybutanoate + CO2  (cytosol)
   Genes: 112_139 or 111_90 or 69_7 or 39_11 or 112_46 or 111_89 or 112_17

3. dihydroxy-acid dehydratase, EC 4.2.1.9
   2,3-Dihydroxy-3-methylbutanoate => 3-Methyl-2-oxobutanoicacid + H2O  (cytosol)
   Genes: 111_80 or 113_55 or 71_44 or 81_72

4. 3-isopropylmalate dehydrogenase, EC 1.1.1.85
   (2S)-2-Isopropyl-3-oxosuccinate + H + NADH <=> (2R,3S)-3-Isopropylmalate + NAD  (cytosol)
   Genes: 116_4 or 120_12 or 127_59 or 120_13 or 150_12

5. isovaleryl-CoA dehydrogenase
   FAD + 3-Methylbutanoyl-CoA <=> 3-Methylcrotonyl-CoA + FADH2 + H  (cytosol)

Subsystem: Valine, leucine, and isoleucine metabolism